Organism: Homo sapiens
Category: Metabolic

Steps
1. NADH + Dihydroxyacetone phosphate + Hydrogen Ion => NAD + Glycerol 3-phosphate; catalyst: Glycerol-3-phosphate dehydrogenase [NAD(+)], cytoplasmic (GPD1)
2. Anteisoheneicosanoyl-CoA + Glycerol 3-phosphate => Coenzyme A + LPA(a-21:0/0:0); catalyst: Glycerol-3-phosphate acyltransferase 1, mitochondrial (GPAM)
3. LPA(a-21:0/0:0) + Octanoyl-CoA => Coenzyme A + PA(a-21:0/8:0); catalyst: 1-acyl-sn-glycerol-3-phosphate acyltransferase alpha (AGPAT1)
4. PA(a-21:0/8:0) + Water => DG(a-21:0/8:0/0:0) + Phosphate; catalyst: Phosphatidate phosphatase LPIN1 (LPIN1)
5. DG(a-21:0/8:0/0:0) + Tridecanoyl-CoA => Coenzyme A + TG(a-21:0/8:0/13:0); catalyst: Diacylglycerol O-acyltransferase 1 (DGAT1)

Linked pathways
Glycolysis via Dihydroxyacetone phosphate

Proteins
Glycerol-3-phosphate acyltransferase 1, mitochondrial (GPAM, Q9HCL2); Glycerol-3-phosphate dehydrogenase [NAD(+)], cytoplasmic (GPD1, P21695); 1-acyl-sn-glycerol-3-phosphate acyltransferase alpha (AGPAT1, Q99943); Diacylglycerol O-acyltransferase 1 (DGAT1, O75907); Phosphatidate phosphatase LPIN1 (LPIN1, Q14693)

Metabolites
Anteisoheneicosanoyl-CoA; Coenzyme A; DG(a-21:0/8:0/0:0); Dihydroxyacetone phosphate; Glycerol 3-phosphate; Hydrogen Ion; LPA(a-21:0/0:0); NAD; NADH; Octanoyl-CoA; PA(a-21:0/8:0); Phosphate; TG(a-21:0/8:0/13:0); Tridecanoyl-CoA; Water

Description
A triglyceride (TG, triacylglycerol, TAG, or triacylglyceride) is an ester derived from glycerol and three fatty acids. Triglycerides are the main constituents of body fat in humans and other animals, as well as vegetable fat. They are also present in the blood to enable the bidirectional transference of adipose fat and blood glucose from the liver, and are a major component of human skin oils. (Wikipedia) De novo biosynthesis of triglycerides is also known as the phosphatidic acid pathway, and it is mainly associated with the liver and adipose tissue. All membrane-localized enzymes are coloured dark green in the image. First, dihydroxyacetone phosphate (or glycerone phosphate) from glycolysis is used by the cytosolic enzyme glycerol-3-phosphate dehydrogenase [NAD(+)] to synthesize sn-glycerol 3-phosphate. Second, the mitochondrial outer membrane enzyme glycerol-3-phosphate acyltransferase esterifies an acyl-group to the sn-1 position of sn-glycerol 3-phosphate to form 1-acyl-sn-glycerol 3-phosphate (lysophosphatidic acid or LPA). The next three steps are localized to the endoplasmic reticulum membrane. The enzyme 1-acyl-sn-glycerol-3-phosphate acyltransferase converts LPA into phosphatidic acid (1,2-diacyl-sn-glycerol 3-phosphate) by esterifying an acyl-group to the sn-2 position of the glycerol backbone. Next, magnesium-dependent phosphatidate phosphatase catalyzes the conversion of phosphatidic acid into diacylglycerol. Last, the enzyme diacylglycerol O-acyltransferase synthesizes triacylglycerol from diacylglycerol and a fatty acyl-CoA.

References
PMID 18238778, PMID 21873652, PMID 16214399, PMID 8944226, PMID 24549054, PMID 7772607, PMID 14702039, PMID 17974005

Pathway: De Novo Triacylglycerol Biosynthesis TG(a-21:0/8:0/13:0) (SMP0038215, PW039119)